Benzoxazinoid biosynthesis in Helicobacter mustelae (strain ATCC 43772 / LMG 18044 / NCTC 12198 / 12198)
Subsystem of Path2Models BMID000000141355, a genome-scale metabolic model of Helicobacter mustelae (strain ATCC 43772 / LMG 18044 / NCTC 12198 / 12198). It holds 1 reaction and 3 genes.
The model assigns no subsystems; reactions are grouped by the KEGG pathway of their KEGG reaction, so a group may be only a fragment of its pathway. Arrows are two-way because the pipeline did not curate directions.

1. (1S,2R)-1-C-(indol-3-yl)glycerol 3-phosphate D-glyceraldehyde-3-phosphate-lyase, EC 4.1.2.8, 4.2.1.20
   indole + D-glyceraldehyde 3-phosphate ⇌ (1S,2R)-1-C-(indol-3-yl)glycerol 3-phosphate(2-)  (intracellular)
   Genes: HMU05750 or MetaCyc_GJBK_601_MONOMER or MetaCyc_GJBK_602_MONOMER

Genes: HMU05750, MetaCyc_GJBK_601_MONOMER, MetaCyc_GJBK_602_MONOMER